Nitrogen Metabolism in Escherichia coli str. K-12 substr. MG1655
Subsystem of his_ana (SBRG/MetPath), a genome-scale metabolic model of Escherichia coli str. K-12 substr. MG1655. It holds 13 reactions and 16 genes.

reaction | equation | compartment | EC | gene rule | PMID
4-(2-Aminoethyl)-1,2-benzenediol:oxygen oxidoreductase(deaminating)(flavin-containing) | Dopamine + H2O + O2 → 3,4-Dihydroxyphenylacetaldehyde + Hydrogen peroxide + Ammonium | periplasm | 1.4.3.21, 1.4.3.4, 1.4.9.2 | tynA [b1386] | -
Allantoinase | Allantoin + H2O → Allantoate + H+ | cytosol | 3.5.2.5 | allB [b0512] | -
Cyanate aminohydrolase | Cyanate + 3 H+ + Bicarbonate → 2 CO2 + Ammonium | cytosol | 4.2.1.104 | cynS [b0340] | -
NADH:flavorubredoxin oxidoreductase | H+ + NADH + 2 Nitric oxide → H2O + Nitrous oxide + NAD+ | cytosol | 1.7.1.14 | norV [b2710] and norW [b2711] | -
Nitrate reductase (Ubiquinol-8) | Ubiquinol-8 [cytosol] + Nitrate [periplasm] → Ubiquinone-8 [cytosol] + H2O [periplasm] + Nitrite [periplasm] | several | - | (napB [b2203] and napA [b2206]) and napC [b2202] and napG [b2205] and napH [b2204] | -
Nitrite Reductase (Ubiquinole-8, periplasm) | 3 Ubiquinol-8 [cytosol] + 2 H+ [periplasm] + Nitrite [periplasm] → 3 Ubiquinone-8 [cytosol] + 2 H2O [periplasm] + Ammonium [periplasm] | several | - | nrfA [b4070] and nrfB [b4071] and nrfC [b4072] and nrfD [b4073] | -
Nitrite Reductase (Menaquinole-8, periplasm) | 3 Menaquinol 8 [cytosol] + 2 H+ [periplasm] + Nitrite [periplasm] → 3 Menaquinone 8 [cytosol] + 2 H2O [periplasm] + Ammonium [periplasm] | several | - | nrfA [b4070] and nrfB [b4071] and nrfC [b4072] and nrfD [b4073] | -
Nitrate reductase (Menaquinol-8) (periplasm) | Menaquinol 8 [cytosol] + Nitrate [periplasm] → Menaquinone 8 [cytosol] + H2O [periplasm] + Nitrite [periplasm] | several | 1.7.99.4 | (napB [b2203] and napA [b2206]) and napC [b2202] | -
Nitric oxide dioxygenase | NADH + 2 Nitric oxide + 2 O2 → H+ + NAD+ + 2 Nitrate | cytosol | 1.14.12.17 | hmp [b2552] | -
Nitric oxide dioxygenase | NADPH + 2 Nitric oxide + 2 O2 → H+ + NADP+ + 2 Nitrate | cytosol | 1.14.12.17 | hmp [b2552] | -
Phenethylamine oxidase | H2O + O2 + Phenethylamine → Hydrogen peroxide + Ammonium + Phenylacetaldehyde | periplasm | 1.4.3.21, 1.4.3.22, 1.4.3.4 | tynA [b1386] | -
Tyramine:oxygen oxidoreductase(deaminating)(flavin-containing) (periplasm) | H2O + O2 + Tyramine → 4-Hydroxyphenylacetaldehyde + Hydrogen peroxide + Ammonium | periplasm | 1.4.3.21, 1.4.3.22, 1.4.3.4 | tynA [b1386] | -
Ureidoglycolate hydrolase | 2 H+ + H2O + (-)-Ureidoglycolate → CO2 + Glyoxylate + 2 Ammonium | cytosol | 3.5.1.116, 3.5.3.19 | allA [b0505] | -